One subsystem of Coproplasma_avistercoris_corn_gapFilled_adapted (ParkinsonLab/Chicken_microbiome), a genome-scale metabolic model of an organism or community that the file does not name: 4 reactions and 20 genes.

1. ATP phosphohydrolase (protein-secreting), EC 7.6.2.2, 3.6.3.44
   H2O + ATP => H+ + ADP + Phosphate  (cytosol)
   Genes: (k141_172_1457_2857 or k141_716_3761_5248) and k141_177_1762_3381 and (k141_177_6_1430 or k141_202_537_1667 or k141_256_3002_1422 or k141_273_8551_6809 or k141_273_10283_8508 or k141_273_6746_5175 or k141_571_4805_6595 or k141_571_3313_4800 or k141_624_7_1725 or k141_715_12418_10640 or k141_715_10650_8803 or k141_742_20901_21617) and (k141_374_1536_781 or k141_397_3778_4881 or k141_736_1417_323) and k141_716_6336_7718 and k141_716_5435_6322
   KEGG R00086; MetaNetX MNXR96131

2. Teichoic acid (unsubstituted) export, EC 7.5.2.4, 3.6.3.40
   Prenol-45n teichoic acid + Peptidoglycan polymer (n-1 subunits) <=> H+ + Undecaprenylphosphate + glycerol teichoic acid (n=45), linked, unsubstituted  (cytosol)
   Genes: k141_742_20901_21617

3. Teichoic acid (glucose substituted) export, EC 7.5.2.4, 3.6.3.40
   Peptidoglycan polymer (n-1 subunits) + Prenol-45n teichoic acid-glucose substituted <=> H+ + Undecaprenylphosphate + glycerol teichoic acid (n=45), linked, glucose substituted  (cytosol)
   Genes: k141_742_20901_21617

4. Teichoic acid (D-alanine substituted) export, EC 7.5.2.4, 3.6.3.40
   Peptidoglycan polymer (n-1 subunits) + Prenol-45n teichoic acid-alanine substituted <=> H+ + Undecaprenylphosphate + glycerol teichoic acid (n=45), linked, D-ala substituted  (cytosol)
   Genes: k141_742_20901_21617

Genes: k141_172_1457_2857, k141_716_3761_5248, k141_177_1762_3381, k141_177_6_1430, k141_202_537_1667, k141_256_3002_1422, k141_273_8551_6809, k141_273_10283_8508, k141_273_6746_5175, k141_571_4805_6595, k141_571_3313_4800, k141_624_7_1725, k141_715_12418_10640, k141_715_10650_8803, k141_742_20901_21617, k141_374_1536_781, k141_397_3778_4881, k141_736_1417_323, k141_716_6336_7718, k141_716_5435_6322

Subsystem: poly(ribitol phosphate) wall teichoic acid biosynthesis II (S. aureus)